One subsystem of C_reinhardtii_iCre1355_auto (ankueken/network_reduction_by_balanced_complexes), a genome-scale metabolic model of an organism or community that the file does not name: 22 reactions.
The model file names no subsystems; reactions are grouped by the subsystem or pathway that their identifiers have in BiGG, VMH, KEGG or MetaCyc, so a group may be only a fragment of its pathway.

1. Chlorophyll a synthase (geranylgeranyl), EC 2.5.1, 2.5.1.62
   chlda + Geranylgeranyl diphosphate C20H33O7P2 -> Geranylgeranyl-Chlorophyllide a + H+ + Diphosphate  (thylakoid lumen)

2. Geranylgeranyl-chlorophyllide a reductase, EC 1.3.1.83
   Geranylgeranyl-Chlorophyllide a + 3 H+ + 3 NADPH -> chla + 3 NADP+  (thylakoid lumen)

3. Chlorophyll a synthase (phytyl), EC 2.5.1.62
   chlda + pdp -> chla + H+ + Diphosphate  (thylakoid lumen)

4. Chlorophyll b synthase (geranylgeranyl)
   Chlorophyllide b + Geranylgeranyl diphosphate C20H33O7P2 -> Geranylgeranyl-Chlorophyllide b + H+ + Diphosphate  (thylakoid lumen)

5. Geranylgeranyl-chlorophyllide b reductase
   Geranylgeranyl-Chlorophyllide b + 3 H+ + 3 NADPH -> Chlorophyll b + 3 NADP+  (thylakoid lumen)

6. Chlorophyll b synthase (phytyl), EC 2.5.1.62
   Chlorophyllide b + pdp -> Chlorophyll b + H+ + Diphosphate  (thylakoid lumen)

7. Mg-protoporphyrin IX magnesium-lyase, EC 6.6.1.1
   ATP C10H12N5O13P3 + H2O + Magnesium + Protoporphyrin -> ADP C10H12N5O10P2 + H+ + Magnesium protoporphyrin + Phosphate  (chloroplast)

8. S-adenosyl-L-methionine:Mg-protoporphyrin IX methyltransferase
   S-Adenosyl-L-methionine + Magnesium protoporphyrin -> S-Adenosyl-L-homocysteine + H+ + Magnesium protoporphyrin IX monomethyl ester  (chloroplast)

9. S-adenosyl-L-methionine:Mg-protoporphyrin IX methyltransferase
   S-Adenosyl-L-homocysteine + H+ + Magnesium protoporphyrin IX monomethyl ester -> S-Adenosyl-L-methionine + Magnesium protoporphyrin  (chloroplast)

10. Mg-protoporphyrin IX monomethyl ester (oxidative) cyclase I
   H+ + Magnesium protoporphyrin IX monomethyl ester + NADPH + O2 -> H2O + hmppp9me + NADP+  (chloroplast)

11. Mg-protoporphyrin IX monomethyl ester (oxidative) cyclase II, EC 1.14.13.81
   2 H+ + hmppp9me + NADPH + O2 -> 2 H2O + NADP+ + omppp9me  (chloroplast)

12. Mg-protoporphyrin IX monomethyl ester (oxidative) cyclase III
   NADPH + O2 + omppp9me -> Divinylprotochlorophyllide a + 2 H2O + NADP+  (chloroplast)

13. Divinylprotochlorophyllide vinyl-reductase
   Divinylprotochlorophyllide a + H+ + NADPH -> NADP+ + Protochlorophyllide a  (chloroplast)

14. Protochlorophyllide oxidoreductase (light-dependent, 648 nm)
   H+ + NADPH + Protochlorophyllide a + Photon (608 to 666 nm, orange/red) -> chlda + NADP+  (chloroplast)

15. Chlorophyllide a oxidase
   chlda + O2 -> Chlorophyllide b + H2O  (chloroplast)

16. Chlorophyllide a oxidase
   Chlorophyllide b + H2O -> chlda + O2  (chloroplast)

17. Divinyl chlorophyllide vinyl-reductase, EC 1.3.1.75
   chlda + NADP+ -> Divinyl chlorophyllide a + H+ + NADPH  (chloroplast)

18. Divinyl chlorophyllide vinyl-reductase, EC 1.3.1.75
   Divinyl chlorophyllide a + H+ + NADPH -> chlda + NADP+  (chloroplast)

19. Divinylprotochlorophyllide vinyl-reductase
   NADP+ + Protochlorophyllide a -> Divinylprotochlorophyllide a + H+ + NADPH  (chloroplast)

20. Divinylprotochlorophyllide oxidoreductase (light-dependent, 648 nm)
   Divinylprotochlorophyllide a + H+ + NADPH + Photon (608 to 666 nm, orange/red) -> Divinyl chlorophyllide a + NADP+  (chloroplast)

21. Porphobilinogen deaminase, EC 2.5.1.61, 4.3.1.8
   H2O + 4 Porphobilinogen -> Hydroxymethylbilane + 4 Ammonium  (chloroplast)

22. Porphobilinogen deaminase, EC 2.5.1.61, 4.3.1.8
   Hydroxymethylbilane + 4 Ammonium -> H2O + 4 Porphobilinogen  (chloroplast)

Subsystem: Porphyrin and chlorophyll metabolism